Generated from BioCyc Pathway/Genome Database (SystemsBioinformatics/pub-data): oleate biosynthesis IV (anaerobic)
Organism: Pseudomonas putida KT2440
14 reactions and 10 genes.
The model file names no subsystems; reactions are grouped by the subsystem or pathway that their identifiers have in BiGG, VMH, KEGG or MetaCyc, so a group may be only a fragment of its pathway.

1. (3R)-3-Hydroxybutanoyl-[acyl-carrier-protein] hydro-lyase, EC 2.3.1.85, 2.3.1.86, 4.2.1.59
   a (3R)-3-hydroxydodecanoyl-[acp] → a (2E)-dodec-2-enoyl-[acp] + H2O  (CCO-CYTOSOL)
   Genes: (PP_4174) or (PP_1602)
   Note: BIOCYC: RXN-9533

2. RXN-16614, EC 5.3.3.14
   a (2E)-dodec-2-enoyl-[acp] → a (3Z)-dodec-3-enoyl-[acp]  (CCO-CYTOSOL)
   Genes: PP_4174
   Note: BIOCYC: RXN-16614

3. RXN-16615, EC 2.3.1.41, 2.3.1.179
   a (3Z)-dodec-3-enoyl-[acp] + a malonyl-[acp] + H+ → a (5Z)-3-oxo-tetradec-5-enoyl-[acp] + a soluble [acyl-carrier protein] + CO2  (CCO-CYTOSOL)
   Genes: (PP_1916) or (PP_3303) or (PP_4175)
   Note: BIOCYC: RXN-16615

4. RXN-16616, EC 1.1.1.100
   a (5Z)-3-oxo-tetradec-5-enoyl-[acp] + NADPH + H+ → a (3R,5Z)-3-hydroxy-tetradec-5-enoyl-[acp] + NADP+  (CCO-CYTOSOL)
   Genes: (PP_0581) or (PP_2175) or (PP_2503) or (PP_2783) or (PP_1914)
   Note: BIOCYC: RXN-16616

5. RXN-16619, EC 4.2.1.59
   a (3R,5Z)-3-hydroxy-tetradec-5-enoyl-[acp] → a (2E,5Z)-tetradeca-2,5-dienoyl-[acp] + H2O  (CCO-CYTOSOL)
   Genes: (PP_1602) or (PP_4174)
   Note: BIOCYC: RXN-16619

6. RXN-16620, EC 1.3.1.9
   a (2E,5Z)-tetradeca-2,5-dienoyl-[acp] + NADH + H+ → a (5Z)-tetradec-5-enoyl-[acp] + NAD+  (CCO-CYTOSOL)
   Note: BIOCYC: RXN-16620

7. RXN-16621, EC 2.3.1.41, 2.3.1.179
   a (5Z)-tetradec-5-enoyl-[acp] + a malonyl-[acp] + H+ → a (7Z)-3-oxo-hexadec-7-enoyl-[acp] + a soluble [acyl-carrier protein] + CO2  (CCO-CYTOSOL)
   Genes: (PP_1916) or (PP_3303) or (PP_4175)
   Note: BIOCYC: RXN-16621

8. RXN-16622, EC 1.1.1.100
   a (7Z)-3-oxo-hexadec-7-enoyl-[acp] + NADPH + H+ → a (3R,7Z)-3-hydroxy-hexadec-7-enoyl-[acp] + NADP+  (CCO-CYTOSOL)
   Genes: (PP_0581) or (PP_2175) or (PP_2503) or (PP_2783) or (PP_1914)
   Note: BIOCYC: RXN-16622

9. RXN-16623, EC 4.2.1.59
   a (3R,7Z)-3-hydroxy-hexadec-7-enoyl-[acp] → a (2E,7Z)-hexadeca-2,7-dienoyl-[acp] + H2O  (CCO-CYTOSOL)
   Genes: (PP_1602) or (PP_4174)
   Note: BIOCYC: RXN-16623

10. RXN-16624, EC 1.3.1.9
   a (2E,7Z)-hexadeca-2,7-dienoyl-[acp] + NADH + H+ → a (7Z)-hexadec-7-enoyl-[acp] + NAD+  (CCO-CYTOSOL)
   Note: BIOCYC: RXN-16624

11. RXN-16625, EC 2.3.1.41, 2.3.1.179
   a (7Z)-hexadec-7-enoyl-[acp] + a malonyl-[acp] + H+ → a (9Z)-3-oxo-octadec-9-enoyl-[acp] + a soluble [acyl-carrier protein] + CO2  (CCO-CYTOSOL)
   Genes: (PP_1916) or (PP_3303) or (PP_4175)
   Note: BIOCYC: RXN-16625

12. RXN-16626, EC 1.1.1.100
   a (9Z)-3-oxo-octadec-9-enoyl-[acp] + NADPH + H+ → a (3R,9Z)-3-hydroxy-octadec-9-enoyl-[acp] + NADP+  (CCO-CYTOSOL)
   Genes: (PP_0581) or (PP_2175) or (PP_2503) or (PP_2783) or (PP_1914)
   Note: BIOCYC: RXN-16626

13. RXN-16627, EC 4.2.1.59
   a (3R,9Z)-3-hydroxy-octadec-9-enoyl-[acp] → a (2E,9Z)-octadeca-2,9-dienoyl-[acp] + H2O  (CCO-CYTOSOL)
   Genes: (PP_1602) or (PP_4174)
   Note: BIOCYC: RXN-16627

14. RXN-16628, EC 1.3.1.9
   a (2E,9Z)-octadeca-2,9-dienoyl-[acp] + NADH + H+ → an oleoyl-[acp] + NAD+  (CCO-CYTOSOL)
   Note: BIOCYC: RXN-16628